AGORA2 Enterococcus faecium E6012: genome-scale metabolic model of Enterococcus faecium E6012 (version 2.01)
AGORA2 reconstructs the metabolism of human-associated microbes: drafts from KBase/ModelSEED refined with the DEMETER pipeline (Heinken et al. 2023, PMID 36658342).

The model has 1906 reactions, 1601 metabolites and 789 genes. Metabolites by compartment: cytosol 1127, extracellular space 474.

Subsystems (reactions, genes):
- Exchange/demand reaction: 487, 117
- Transport, extracellular: 486, 207
- Drug metabolism: 174, 3
- Glycerophospholipid metabolism: 112, 21
- Fatty acid synthesis: 101, 6
- Cell wall biosynthesis: 57, 25
- Nucleotide interconversion: 57, 32
- Glycolysis/gluconeogenesis: 29, 42
- Pentose phosphate pathway: 25, 26
- Pyrimidine synthesis: 22, 16
- Ubiquinone and other terpenoid-quinone biosynthesis: 19, 2
- Pyruvate metabolism: 18, 20
- Peptide metabolism: 18, 3
- Aminosugar metabolism: 13, 13
- Fructose and mannose metabolism: 13, 12
- Arginine and proline metabolism: 12, 13
- Pentose and glucuronate interconversions: 12, 16
- Methionine and cysteine metabolism: 12, 19
- Terpenoid backbone biosynthesis: 12, 4
- CoA synthesis: 11, 11
- Purine synthesis: 11, 12
- Phenylalanine metabolism: 11, 14
- Folate metabolism: 11, 12
- Galactose metabolism: 10, 12
- NAD metabolism: 10, 8
- Starch and sucrose metabolism: 9, 12
- Glycine, serine, alanine, and threonine metabolism: 8, 8
- Lysine metabolism: 7, 8
- Purine catabolism: 7, 6
- Valine, leucine, and isoleucine metabolism: 7, 4
- Plant polysaccharide degradation: 7, 3
- Pyrimidine catabolism: 7, 6
- Citric acid cycle: 7, 6
- Vitamin B12 metabolism: 6, 0
- Alanine and aspartate metabolism: 6, 8
- Reactions with no subsystem: 6, 6
- Tyrosine metabolism: 5, 9
- Glutamate metabolism: 5, 5
- Squalene and cholesterol synthesis: 5, 5
- Thiamine metabolism: 5, 6
- Propanoate metabolism: 4, 4
- Nucleotide salvage pathway: 4, 4
- Glutathione metabolism: 4, 5
- Cholesterol metabolism: 4, 4
- Vitamin B6 metabolism: 4, 5
- Vitamin B2 metabolism: 4, 7
- Bile acid metabolism: 4, 2
- Glyoxylate and dicarboxylate metabolism: 3, 2
- Inositol phosphate metabolism: 3, 1
- ROS detoxification: 3, 3
- Benzoate degradation: 2, 2
- Butanoate metabolism: 2, 1
- Fatty acid oxidation: 2, 4
- Nucleotide sugar metabolism: 2, 2
- Urea cycle: 2, 1
- Others: 2, 5
- Phosphonate and phosphinate metabolism: 1, 1
- Ascorbate and aldarate metabolism: 1, 1
- Beta-alanine metabolism: 1, 1
- Biotin metabolism: 1, 3
- Heme synthesis: 1, 1
- Heparan sulfate degradation: 1, 2
- tRNA Charging: 1, 1
- Miscellaneous: 1, 0
- Histidine metabolism: 1, 2
- Selenoamino acid metabolism: 1, 1
- Biosynthesis of siderophore group nonribosomal peptides: 1, 2
- Aminophosphonate metabolism: 1, 1
- Oxidative phosphorylation: 1, 1
- Lipoate metabolism: 1, 1
- Lipopolysaccharide biosynthesis: 1, 1
- Sulfur metabolism: 1, 2
- Unassigned: 1, 3